Beta oxidation of poly-unsaturated fatty acids (mitochondrial) in Homo sapiens
Subsystem of Generic genome-scale metabolic model of Homo sapiens (QuantitativeBiology/ai-hackathon-humangem), a genome-scale metabolic model of Homo sapiens. It holds 22 reactions and 8 genes.

1. acetyl-CoA C-acyltransferase, EC 2.3.1.16, 1.1.1.211
   3-oxo-10(R)-hydroxy-octadeca-(6E,8E,12Z)-trienoate + CoA -> 8(R)-hydroxy-hexadeca-(4E,6E,10Z)-trienoate + acetyl-CoA  (mitochondria)
   Genes: HADHA and HADHB and ACAA2
   Evidence: PMID 11356170

2. acyl-CoA oxidase (8(R)-hydroxy-hexadeca-(4E,6E,10Z)-trienoate), EC 1.3.3.6
   8(R)-hydroxy-hexadeca-(4E,6E,10Z)-trienoate + O2 -> 8(R)-hydroxy-hexadeca-(2E,4E,6E,10Z)-tetraenoate + H2O2  (mitochondria)
   Genes: ACOX3 or ACOX1
   Evidence: PMID 11356170

3. 2,4-dienoyl-CoA reductase (8(R)-hydroxy-hexadeca-(2E,4E,6E,10Z)-tetraenoate), EC 1.3.1.34
   8(R)-hydroxy-hexadeca-(2E,4E,6E,10Z)-tetraenoate + H+ + NADPH -> 8(R)-hydroxy-hexadeca-(2E,6E,10Z)-trienoate + NADP+  (mitochondria)
   Genes: DECR1
   Evidence: PMID 11356170

4. hydroxyacyl-CoA dehydrogenase trifunctional multienzyme complex, EC 4.2.1.17
   8(R)-hydroxy-hexadeca-(2E,6E,10Z)-trienoate + H2O -> 3(S),8(R)-dihydroxy-(6E,10Z)-hexadecadienoate  (mitochondria)
   Genes: HADHA
   Evidence: PMID 11356170

5. 3-hydroxyacyl-CoA dehydrogenase (3(S),8(R)-dihydroxy-(6E,10Z)-hexadecadienoate), EC 1.1.1.35, 1.1.1.211
   3(S),8(R)-dihydroxy-(6E,10Z)-hexadecadienoate + NAD+ -> 3-oxo-8(R)-hydroxy-hexadeca-(6E,10Z)-dienoate + H+ + NADH  (mitochondria)
   Genes: HSD17B10 and HADHA and HADH
   Evidence: PMID 11356170

6. acetyl-CoA C-acyltransferase (3-oxo-8(R)-hydroxy-hexadeca-(6E,10Z)-dienoate), EC 2.3.1.16, 1.1.1.211
   3-oxo-8(R)-hydroxy-hexadeca-(6E,10Z)-dienoate + CoA -> 6(R)-hydroxy-tetradeca-(4E,8Z)-dienoate + acetyl-CoA  (mitochondria)
   Genes: HADHA and HADHB and ACAA2
   Evidence: PMID 11356170

7. acyl-CoA oxidase (6(R)-hydroxy-tetradeca-(4E,8Z)-dienoate), EC 1.3.3.6
   6(R)-hydroxy-tetradeca-(4E,8Z)-dienoate + O2 -> 6(R)-hydroxy-tetradeca-(2E,4E,8Z)-trienoate + H2O2  (mitochondria)
   Genes: ACOX3 or ACOX1
   Evidence: PMID 11356170
   MetaNetX MNXR206695

8. 2,4-dienoyl-CoA reductase (6(R)-hydroxy-tetradeca-(2E,4E,8Z)-trienoate), EC 1.3.1.34
   6(R)-hydroxy-tetradeca-(2E,4E,8Z)-trienoate + H+ + NADPH <-> 6(R)-hydroxy-tetradeca-(2E,8Z)-dienoate + NADP+  (mitochondria)
   Genes: DECR1
   Evidence: PMID 11356170
   MetaNetX MNXR206698

9. hydroxyacyl-CoA dehydrogenase trifunctional multienzyme complex, EC 4.2.1.17
   6(R)-hydroxy-tetradeca-(2E,8Z)-dienoate + H2O -> 3(S),6(R)-dihydroxy-tetradec-(8Z)-enoate  (mitochondria)
   Genes: HADHA
   Evidence: PMID 11356170
   MetaNetX MNXR206696

10. 3-hydroxyacyl-CoA dehydrogenase (3(S),6(R)-dihydroxy-tetradec-(8Z)-enoate), EC 1.1.1.35, 1.1.1.211
   3(S),6(R)-dihydroxy-tetradec-(8Z)-enoate + NAD+ -> 3-oxo-6(R)-hydroxy-tetradec-8-cis-enoate + H+ + NADH  (mitochondria)
   Genes: HSD17B10 and HADHA and HADH
   Evidence: PMID 11356170

11. acetyl-CoA C-acyltransferase (3-oxo-6(R)-hydroxy-tetradec-8-cis-enoate), EC 2.3.1.16, 1.1.1.211
   3-oxo-6(R)-hydroxy-tetradec-8-cis-enoate + CoA -> 4(R)-hydroxy-dodec-(6Z)-enoate + acetyl-CoA  (mitochondria)
   Genes: HADHA and HADHB and ACAA2
   Evidence: PMID 11356170

12. acetyl-CoA C-acyltransferase (3-oxo-8(S)-hydroxy-hexadeca-(6E,10Z)-dienoate), EC 2.3.1.16, 1.1.1.211
   3-oxo-8(S)-hydroxy-hexadeca-(6E,10Z)-dienoate + CoA <-> 6(S)-hydroxy-tetradeca-(4E,8Z)-dienoate + acetyl-CoA  (mitochondria)
   Genes: HADHA and HADHB and ACAA2
   Evidence: PMID 11356170

13. acyl-CoA oxidase (6(S)-hydroxy-tetradeca-(4E,8Z)-dienoate), EC 1.3.3.6
   6(S)-hydroxy-tetradeca-(4E,8Z)-dienoate + O2 -> 6(S)-hydroxy-tetradeca-(2E,4E,8Z)-trienoate + H2O2  (mitochondria)
   Genes: ACOX3 or ACOX1
   Evidence: PMID 11356170
   MetaNetX MNXR206701

14. 2,4-dienoyl-CoA reductase (6(S)-hydroxy-tetradeca-(2E,4E,8Z)-trienoate), EC 1.3.1.34
   6(S)-hydroxy-tetradeca-(2E,4E,8Z)-trienoate + H+ + NADPH <-> 6(S)-hydroxy-tetradeca-(2E,8Z)-dienoate + NADP+  (mitochondria)
   Genes: DECR1
   Evidence: PMID 11356170
   MetaNetX MNXR206706

15. hydroxyacyl-CoA dehydrogenase trifunctional multienzyme complex, EC 4.2.1.17
   6(S)-hydroxy-tetradeca-(2E,8Z)-dienoate + H2O -> 3(S),6(S)-dihydroxy-tetradec-(8Z)-enoate  (mitochondria)
   Genes: HADHA
   Evidence: PMID 11356170
   MetaNetX MNXR206704

16. 3-hydroxyacyl-CoA dehydrogenase (3(S),6(S)-dihydroxy-tetradec-(8Z)-enoate), EC 1.1.1.35, 1.1.1.211
   3(S),6(S)-dihydroxy-tetradec-(8Z)-enoate + NAD+ -> 3-oxo-6(S)-hydroxy-tetradec-(8Z)-enoate + H+ + NADH  (mitochondria)
   Genes: HSD17B10 and HADHA and HADH
   Evidence: PMID 11356170

17. acetyl-CoA C-acyltransferase (3-oxo-6(S)-hydroxy-tetradec-(8Z)-enoate), EC 2.3.1.16, 1.1.1.211
   3-oxo-6(S)-hydroxy-tetradec-(8Z)-enoate + CoA -> 4(S)-hydroxy-dodec-(6Z)-enoate + acetyl-CoA  (mitochondria)
   Genes: HADHA and HADHB and ACAA2
   Evidence: PMID 11356170

18. acetyl-CoA C-acyltransferase, EC 2.3.1.16, 1.1.1.211
   3-oxo-10(S)-hydroxy-octadeca-(6E,8E,12Z)-trienoate + CoA -> 8(S)-hydroxy-hexadeca-(4E,6E,10Z)-trienoate + acetyl-CoA  (mitochondria)
   Genes: HADHA and HADHB and ACAA2
   Evidence: PMID 11356170

19. acyl-CoA oxidase (8(S)-hydroxy-hexadeca-(4E,6E,10Z)-trienoate), EC 1.3.3.6
   8(S)-hydroxy-hexadeca-(4E,6E,10Z)-trienoate + O2 -> 8(S)-hydroxy-hexadeca-(2E,4E,6E,10Z)-tetraenoate + H2O2  (mitochondria)
   Genes: ACOX3 or ACOX1
   Evidence: PMID 11356170
   MetaNetX MNXR206691

20. 2,4-dienoyl-CoA reductase (8(S)-hydroxy-hexadeca-(2E,4E,6E,10Z)-tetraenoate), EC 1.3.1.34
   8(S)-hydroxy-hexadeca-(2E,4E,6E,10Z)-tetraenoate + H+ + NADPH -> 8(S)-hydroxy-hexadeca-(2E,6E,10Z)-trienoate + NADP+  (mitochondria)
   Genes: DECR1
   Evidence: PMID 11356170
   MetaNetX MNXR206697

21. hydroxyacyl-CoA dehydrogenase trifunctional multienzyme complex, EC 4.2.1.17
   3(S),8(S)-dihydroxy-(6E,10Z)-hexadecadienoate <-> 8(S)-hydroxy-hexadeca-(2E,6E,10Z)-trienoate + H2O  (mitochondria)
   Genes: HADHA
   Evidence: PMID 11356170
   MetaNetX MNXR206692

22. 3-hydroxyacyl-CoA dehydrogenase (3(S),8(S)-dihydroxy-(6E,10Z)-hexadecadienoate), EC 1.1.1.35, 1.1.1.211
   3(S),8(S)-dihydroxy-(6E,10Z)-hexadecadienoate + NAD+ <-> 3-oxo-8(S)-hydroxy-hexadeca-(6E,10Z)-dienoate + H+ + NADH  (mitochondria)
   Genes: HSD17B10 and HADHA and HADH
   Evidence: PMID 11356170